StreptococcusEquinus.mdl (vicru93/Community-scale-metabolic-modelling-in-AD), a genome-scale metabolic model of an organism or community that the file does not name: subsystems with one or two reactions
The model file names no subsystems; reactions are grouped by the subsystem or pathway that their identifiers have in BiGG, VMH, KEGG or MetaCyc, so a group may be only a fragment of its pathway.

Biosynthesis of siderophore group nonribosomal peptides
- H2O + Isochorismate -> Pyruvate + 2,3-Dihydroxy-2,3-dihydrobenzoate in the cytosol. Isochorismate pyruvate-hydrolase (EC 3.3.2.1), encoded by REF_streptococcus_equinus_RAST.CDS.1112_mRNA and REF_streptococcus_equinus_RAST.CDS.1112.

Amino Acid Metabolism
- H2O + gly-asp-L <-> Glycine + L-Aspartate in the cytosol. aminopeptidase (EC 3.4.13.18), encoded by (REF_streptococcus_equinus_RAST.CDS.488 and REF_streptococcus_equinus_RAST.CDS.488_mRNA) or (REF_streptococcus_equinus_RAST.CDS.1073_mRNA and REF_streptococcus_equinus_RAST.CDS.1073).
- H2O + gly-glu-L <-> L-Glutamate + Glycine in the cytosol. methionyl aminopeptidase, encoded by (REF_streptococcus_equinus_RAST.CDS.488 and REF_streptococcus_equinus_RAST.CDS.488_mRNA) or (REF_streptococcus_equinus_RAST.CDS.1073_mRNA and REF_streptococcus_equinus_RAST.CDS.1073).

S-adenosyl-L-methionine cycle I
- S-Ribosylhomocysteine -> Homocysteine + 4-5-dihydroxy-2-3-pentanedione in the cytosol. S-ribosylhomocysteine lyase (EC 4.4.1.21), encoded by REF_streptococcus_equinus_RAST.CDS.67.

Threonine and Lysine Metabolism
- NADP + L-Allothreonine <-> NADPH + H+ + L-2-Amino-acetoacetate in the cytosol. L-allo-threonine dehydrogenase, encoded by REF_streptococcus_equinus_RAST.CDS.682.

(aminomethyl)phosphonate degradation
- H2O + PPi -> 2 Phosphate + H+ in the cytosol. diphosphate phosphohydrolase (EC 3.6.1.1), encoded by (REF_streptococcus_equinus_RAST.CDS.1178 and REF_streptococcus_equinus_RAST.CDS.1178_mRNA) or (REF_streptococcus_equinus_RAST.CDS.634_mRNA and REF_streptococcus_equinus_RAST.CDS.634) or REF_streptococcus_equinus_RAST.CDS.634.

Cysteine Metabolism
- H2S2O3 + O-Acetyl-L-serine + trdrd -> Acetate + H+ + Sulfite + L-Cysteine + trdox in the cytosol. O3-acetyl-L-serine:thiosulfate 2-amino-2-carboxyethyltransferase (reducing, L-cysteine-forming) (EC 2.5.1.49, 2.5.1.47), encoded by REF_streptococcus_equinus_RAST.CDS.53_mRNA and REF_streptococcus_equinus_RAST.CDS.53.
- H2O + Adenosine 3-5-bisphosphate -> Phosphate + AMP in the cytosol. Adenosine 3',5'-bisphosphate 3'-phosphohydrolase (EC 3.1.3.7), encoded by REF_streptococcus_equinus_RAST.CDS.1360 and REF_streptococcus_equinus_RAST.CDS.1360_mRNA.

Taurine and hypotaurine metabolism
- ATP + Acetate <-> ADP + Acetylphosphate in the cytosol. ATP:acetate phosphotransferase (EC 2.7.2.1, 2.7.2.15), encoded by REF_streptococcus_equinus_RAST.CDS.297 and REF_streptococcus_equinus_RAST.CDS.297_mRNA.
- Phosphate + Acetyl-CoA <-> CoA + Acetylphosphate in the cytosol. acetyl-CoA:phosphate acetyltransferase (EC 2.3.1.8), encoded by REF_streptococcus_equinus_RAST.CDS.681_mRNA and REF_streptococcus_equinus_RAST.CDS.681.

Inositol phosphate metabolism
- H2O + Inositol 1-phosphate -> Phosphate + L-Inositol in the cytosol. 1D-myo-Inositol 1-phosphate phosphohydrolase (EC 3.1.3.25), encoded by REF_streptococcus_equinus_RAST.CDS.1653 and REF_streptococcus_equinus_RAST.CDS.1653_mRNA.
- H2O + Inositol 4-phosphate -> Phosphate + L-Inositol in the cytosol. 1D-myo-Inositol 4-phosphate phosphohydrolase (EC 3.1.3.25), encoded by REF_streptococcus_equinus_RAST.CDS.1653 and REF_streptococcus_equinus_RAST.CDS.1653_mRNA.

Selenoamino acid metabolism
- H2O + ATP + Selenomethionine -> Phosphate + PPi + H+ + Se-Adenosylselenomethionine in the cytosol. ATP:L-selenomethione S-adenosyltransferase (EC 2.5.1.6), encoded by REF_streptococcus_equinus_RAST.CDS.483 and REF_streptococcus_equinus_RAST.CDS.483_mRNA.

Transport, Nuclear
- NH3 [extracellular space] <-> NH3 [cytosol]. Ammonia transport via diffusion, encoded by REF_streptococcus_equinus_RAST.CDS.1209 and REF_streptococcus_equinus_RAST.CDS.1209_mRNA.
- H2O [extracellular space] <-> H2O [cytosol]. H2Ot5, no gene assigned.

L-lysine biosynthesis I
- Pyruvate + L-Aspartate4-semialdehyde -> 2 H2O + H+ + Dihydrodipicolinate in the cytosol. L-Aspartate-4-semialdehyde hydro-lyase (adding pyruvate and cyclizing) (EC 4.2.1.52), encoded by REF_streptococcus_equinus_RAST.CDS.1690_mRNA and REF_streptococcus_equinus_RAST.CDS.1690.

Carbon fixation in photosynthetic organisms
- Sedoheptulose 1,7-bisphosphate <-> Glycerone-phosphate + D-Erythrose4-phosphate in the cytosol. Sedoheptulose 1,7-bisphosphate D-glyceraldehyde-3-phosphate-lyase (EC 4.1.2.-, 4.1.2.13), encoded by REF_streptococcus_equinus_RAST.CDS.27 and REF_streptococcus_equinus_RAST.CDS.27_mRNA.
- D-fructose-6-phosphate + Glyceraldehyde3-phosphate <-> D-Xylulose5-phosphate + D-Erythrose4-phosphate in the cytosol. D-Fructose 6-phosphate:D-glyceraldehyde-3-phosphate glycolaldehyde transferase (EC 2.2.1.1), encoded by REF_streptococcus_equinus_RAST.CDS.96_mRNA and REF_streptococcus_equinus_RAST.CDS.96.

Peptidoglycan Metabolism
- ATP + NH3 + Undecaprenyl-diphospho-N-acetylmuramoyl-(N-acetylglucosamine)-L-alanyl-D-glutamyl-L-lysyl-D-alanyl-D-alanine -> ADP + Phosphate + H+ + Undecaprenyl-diphospho-N-acetylmuramoyl-(N-acetylglucosamine)-L-alanyl-D-glutaminyl-L-lysyl-D-alanyl-D-alanine in the cytosol. Undecaprenyl-diphospho-N-acetylmuramoyl-(N-acetylglucosamine)- (EC 6.3.1.2), encoded by REF_streptococcus_equinus_RAST.CDS.1012_mRNA and REF_streptococcus_equinus_RAST.CDS.1012.

Aminobenzoate degradation
- H2O + Benzamide -> NH3 + Benzoate in the cytosol. Acylamide aminohydrolase (EC 3.5.1.4), encoded by REF_streptococcus_equinus_RAST.CDS.445_mRNA and REF_streptococcus_equinus_RAST.CDS.445.

Synthesis and degradation of ketone bodies
- H2O + Acetyl-CoA + Acetoacetyl-CoA -> CoA + H+ + HMG-CoA in the cytosol. acetyl-CoA:acetoacetyl-CoA C-acetyltransferase (thioester-hydrolysing, carboxymethyl-forming) (EC 2.3.3.10, 4.1.3.5), encoded by REF_streptococcus_equinus_RAST.CDS.1577_mRNA and REF_streptococcus_equinus_RAST.CDS.1577.

Purine and Pyrimidine Biosynthesis
- H+ + dATP + GMP <-> GDP + dADP in the cytosol. guanylate kinase (GMP:dATP), encoded by REF_streptococcus_equinus_RAST.CDS.65_mRNA and REF_streptococcus_equinus_RAST.CDS.65.

Lipoic acid metabolism
- ATP + Lipoate -> PPi + Lipoyl-AMP in the cytosol. ATP:lipoate adenylyltransferase (EC 2.7.7.63), encoded by REF_streptococcus_equinus_RAST.CDS.556 and REF_streptococcus_equinus_RAST.CDS.556_mRNA.
- ATP + (R)-Lipoic acid -> PPi + Lipoyl-AMP in the cytosol. ATP:lipoate adenylyltransferase (EC 2.7.7.63), encoded by REF_streptococcus_equinus_RAST.CDS.556 and REF_streptococcus_equinus_RAST.CDS.556_mRNA.

Murein Biosynthesis
- H2O + two linked disacharide pentapeptide and tetrapeptide murein units (uncrosslinked, middle of chain) <-> D-Alanine + two linked disacharide tetrapeptide murein units (uncrosslinked, middle of chain) in the cytosol. murein D,D-carboxypeptidase (murein5p4p) (periplasm) (EC 3.4.16.4), encoded by REF_streptococcus_equinus_RAST.CDS.6_mRNA and REF_streptococcus_equinus_RAST.CDS.393 and REF_streptococcus_equinus_RAST.CDS.6 and REF_streptococcus_equinus_RAST.CDS.44_mRNA and REF_streptococcus_equinus_RAST.CDS.44 and REF_streptococcus_equinus_RAST.CDS.393_mRNA.
- H2O + two disacharide linked murein units, pentapeptide crosslinked tetrapeptide (A2pm->D-ala) (middle of chain) <-> D-Alanine + two disacharide linked murein units, tetrapeptide corsslinked tetrapeptide (A2pm->D-ala) (middle of chain) in the cytosol. murein D,D-carboxypeptidase (murein5px4p) (periplasm) (EC 3.4.16.4), encoded by REF_streptococcus_equinus_RAST.CDS.6_mRNA and REF_streptococcus_equinus_RAST.CDS.393 and REF_streptococcus_equinus_RAST.CDS.6 and REF_streptococcus_equinus_RAST.CDS.44_mRNA and REF_streptococcus_equinus_RAST.CDS.44 and REF_streptococcus_equinus_RAST.CDS.393_mRNA.

Biotin metabolism
- ATP + BIOT -> PPi + Biotinyl-5-AMP in the cytosol. Biotin:CoA ligase (AMP-forming) (EC 6.3.4.9, 6.3.4.10, 6.2.1.11, 6.3.4.15, 6.3.4.11), encoded by REF_streptococcus_equinus_RAST.CDS.481.
- Biotinyl-5-AMP + Apo-[carboxylase] <-> AMP + H+ + Holo-[carboxylase] in the cytosol. Biotinyl-5'-AMP:apo-[carboxylase] ligase (AMP-forming) (EC 6.3.4.10, 6.3.4.11, 6.3.4.9, 6.3.4.15), encoded by REF_streptococcus_equinus_RAST.CDS.481.

superoxide radicals degradation
- O2 + H2O2 -> 2 H+ + 2 O2- in the cytosol. Superoxide:superoxide oxidoreductase (EC 1.15.1.1), encoded by REF_streptococcus_equinus_RAST.CDS.431_mRNA and REF_streptococcus_equinus_RAST.CDS.431.

rubber biosynthesis
- Isopentenyldiphosphate + Farnesyldiphosphate -> PPi + H+ + trans,trans,cis-Geranylgeranyl diphosphate in the cytosol. Farnesyl diphosphate:Isopentenyl diphosphate farnesyl cistransferase (EC 2.5.1.-), encoded by REF_streptococcus_equinus_RAST.CDS.182 and REF_streptococcus_equinus_RAST.CDS.182_mRNA.

Propanoate metabolism
- Phosphate + Propionyl-CoA <-> CoA + Propionyl phosphate in the cytosol. propanoyl-CoA:phosphate propanoyltransferase (EC 2.3.1.222, 2.3.1.-, 2.3.1.8), encoded by REF_streptococcus_equinus_RAST.CDS.681_mRNA and REF_streptococcus_equinus_RAST.CDS.681.
- NADH + H+ + Propanal <-> NAD + Optal in the cytosol. Propane-1,3-diol:NAD+ 1-oxidoreductase (EC 1.1.1.1, 1.1.1.202), encoded by REF_streptococcus_equinus_RAST.CDS.1049_mRNA and REF_streptococcus_equinus_RAST.CDS.1049 and REF_streptococcus_equinus_RAST.CDS.171.

glycerol degradation V
- Phosphoenolpyruvate + Glycerone <-> Pyruvate + Glycerone-phosphate in the cytosol. Phosphoenolpyruvate:glycerone phosphotransferase (EC 2.7.1.121), encoded by REF_streptococcus_equinus_RAST.CDS.723 and REF_streptococcus_equinus_RAST.CDS.466_mRNA and REF_streptococcus_equinus_RAST.CDS.466 and REF_streptococcus_equinus_RAST.CDS.724.

Tyrosine metabolism
- H+ + Fumarate + Acetoacetate <-> H2O + Fumarylacetoacetate in the cytosol. 4-fumarylacetoacetate fumarylhydrolase (EC 3.7.1.2), encoded by REF_streptococcus_equinus_RAST.CDS.192_mRNA and REF_streptococcus_equinus_RAST.CDS.192.

D-Alanine metabolism
- L-Alanine <-> D-Alanine in the cytosol. alanine racemase (EC 5.1.1.1), encoded by REF_streptococcus_equinus_RAST.CDS.1087 and REF_streptococcus_equinus_RAST.CDS.1087_mRNA.
- ATP + 2 D-Alanine -> ADP + Phosphate + H+ + Ala-Ala in the cytosol. D-AlanineD-Alanine ligase (ADP-forming) (EC 6.3.2.4), encoded by REF_streptococcus_equinus_RAST.CDS.415 and REF_streptococcus_equinus_RAST.CDS.415_mRNA.

Methionine Metabolism
- H2O + L-Methionine + trdox <-> trdrd + L-Methionine (R)-S-oxide in the cytosol. L-methionine:thioredoxin-disulfide S-oxidoreductase [L-methionine (R)-S-oxide-forming] (EC 1.8.4.14), encoded by REF_streptococcus_equinus_RAST.CDS.478_mRNA and REF_streptococcus_equinus_RAST.CDS.478.

Sulfur metabolism
- 3-phosphoadenylylsulfate + trdrd -> Adenosine 3-5-bisphosphate + H+ + Sulfite + trdox in the cytosol. adenosine 3',5'-bisphosphate,sulfite:oxidized-thioredoxin oxidoreductase (3'-phosphoadenosine-5'-phosphosulfate -forming) (EC 1.8.4.8), encoded by REF_streptococcus_equinus_RAST.CDS.1047.

enterobacterial common antigen biosynthesis
- UDP-N-acetylglucosamine + Undecaprenylphosphate <-> UMP + Undecaprenyl diphospho N-acetyl-glucosamine in the cytosol. UDP-N-acetyl-D-glucosamine:undecaprenyl-phosphate N-acetyl-D-glucosamine phosphotransferase (EC 2.7.8.33), encoded by REF_streptococcus_equinus_RAST.CDS.12_mRNA and REF_streptococcus_equinus_RAST.CDS.12.

Glyoxylate and dicarboxylate metabolism
- H2O + 2-Phosphoglycolate -> Phosphate + Glycolate in the cytosol. 2-Phosphoglycolate phosphohydrolase (EC 3.1.3.18), encoded by REF_streptococcus_equinus_RAST.CDS.830_mRNA and REF_streptococcus_equinus_RAST.CDS.830.
- H2O + 10-Formyltetrahydrofolate -> Formate + H+ + Tetrahydrofolate in the cytosol. 10-Formyltetrahydrofolate amidohydrolase (EC 3.5.1.10), no gene assigned.

Benzoate degradation
- H+ + 4-Carboxymuconolactone -> CO2 + 3-oxoadipate-enol-lactone in the cytosol. 4-Carboxymuconolactone carboxy-lyase (EC 4.1.1.44), encoded by REF_streptococcus_equinus_RAST.CDS.578 and REF_streptococcus_equinus_RAST.CDS.578_mRNA and REF_streptococcus_equinus_RAST.CDS.579_mRNA and REF_streptococcus_equinus_RAST.CDS.579.

L-methionine salvage from L-homocysteine
- Homocysteine + S-Methyl-L-methionine <-> 2 L-Methionine + H+ in the cytosol. S-methylmethionine homocysteine transmethylase (EC 2.1.1.10), encoded by REF_streptococcus_equinus_RAST.CDS.1584 and REF_streptococcus_equinus_RAST.CDS.1584_mRNA.

beta-Alanine metabolism
- L-Aspartate + H+ -> CO2 + beta-Alanine in the cytosol. L-aspartate 1-carboxy-lyase (beta-alanine-forming) (EC 4.1.1.15, 4.1.1.11), encoded by REF_streptococcus_equinus_RAST.CDS.223 and REF_streptococcus_equinus_RAST.CDS.223_mRNA.
- ATP + beta-Alanine + Pantoate -> PPi + AMP + 2 H+ + PAN in the cytosol. (R)-Pantoate:beta-alanine ligase (AMP-forming) (EC 6.3.2.1), encoded by REF_streptococcus_equinus_RAST.CDS.222_mRNA and REF_streptococcus_equinus_RAST.CDS.222.

Methionine and cysteine metabolism
- Succinate + H+ + Cystathionine <-> L-Cysteine + O-Succinyl-L-homoserine in the cytosol. O-Succinyl-L-homoserine succinate-lyase (adding cysteine) (EC 2.5.1.48), encoded by REF_streptococcus_equinus_RAST.CDS.1190 and REF_streptococcus_equinus_RAST.CDS.1190_mRNA.

Glycerolipid metabolism
- NAD + Glycerol <-> NADH + H+ + D-Glyceraldehyde in the cytosol. Glycerol:NAD+ oxidoreductase (EC 1.1.1.1, 1.1.1.-, 1.1.1.21, 1.1.1.72), encoded by REF_streptococcus_equinus_RAST.CDS.1049_mRNA and REF_streptococcus_equinus_RAST.CDS.1049 and REF_streptococcus_equinus_RAST.CDS.171.

Styrene degradation
- H2O + Acrylamide -> NH3 + Acrylate in the cytosol. AMID5 (EC 3.5.1.4), encoded by REF_streptococcus_equinus_RAST.CDS.445_mRNA and REF_streptococcus_equinus_RAST.CDS.445.

Nucleotide Metabolism
- AMP + Triphosphate <-> ADP + PPi in the cytosol. adenylate kinase (Inorganic triphosphate), encoded by REF_streptococcus_equinus_RAST.CDS.788_mRNA and REF_streptococcus_equinus_RAST.CDS.788.

Lipopolysaccharide biosynthesis
- UDP-N-acetylglucosamine + H+ + HMA -> UDP-3-O-(beta-hydroxymyristoyl)-N-acetylglucosamine + ACP in the cytosol. (R)-3-Hydroxytetradecanoly-[acyl-carrier-protein]:UDP-N-acetyl-glucosamine 3-O-(3-hydroxytetradecanoyl)transferase (EC 2.3.1.129), encoded by REF_streptococcus_equinus_RAST.CDS.151_mRNA and REF_streptococcus_equinus_RAST.CDS.744_mRNA and REF_streptococcus_equinus_RAST.CDS.257_mRNA and REF_streptococcus_equinus_RAST.CDS.744 and REF_streptococcus_equinus_RAST.CDS.257 and REF_streptococcus_equinus_RAST.CDS.151.

Other Amino Acid Metabolism
- H2O + Acetamide -> NH3 + Acetate in the cytosol. Acetamide amidohydrolase (EC 3.5.1.4), encoded by REF_streptococcus_equinus_RAST.CDS.445_mRNA and REF_streptococcus_equinus_RAST.CDS.445.

9-decynoate biosynthesis
- ATP + Decanoate + ACP -> PPi + AMP + H+ + Decanoyl-ACP in the cytosol. acyl-[acyl-carrier-protein] synthetase  (n-C10:0) (EC 6.2.1.20), encoded by REF_streptococcus_equinus_RAST.CDS.151_mRNA and REF_streptococcus_equinus_RAST.CDS.744_mRNA and REF_streptococcus_equinus_RAST.CDS.257_mRNA and REF_streptococcus_equinus_RAST.CDS.744 and REF_streptococcus_equinus_RAST.CDS.257 and REF_streptococcus_equinus_RAST.CDS.151.

Tryptophan metabolism
- H2O + Indole-3-acetamide -> NH3 + Indoleacetate in the cytosol. Indole-3-acetamide amidohydrolase (EC 3.5.1.4), encoded by REF_streptococcus_equinus_RAST.CDS.445_mRNA and REF_streptococcus_equinus_RAST.CDS.445.
- 2-Amino-3-carboxymuconate semialdehyde -> H2O + Quinolinate in the cytosol. rxn02989, no gene assigned.

sedoheptulose bisphosphate bypass
- ATP + Sedoheptulose7-phosphate -> ADP + H+ + Sedoheptulose 1,7-bisphosphate in the cytosol. ATP:Sedoheptulose 7-phosphate 1-phosphotransferase (EC 2.7.1.11), encoded by REF_streptococcus_equinus_RAST.CDS.658_mRNA and REF_streptococcus_equinus_RAST.CDS.658.

aminopropanol phosphate biosynthesis II
- H+ + L-2-Amino-acetoacetate -> CO2 + Aminoacetone in the cytosol. L-2-amino-3-oxobutanoate decarboxylation (spontaneous), encoded by REF_streptococcus_equinus_RAST.CDS.682.

base-degraded thiamine salvage
- NH3 + Toxopyrimidine -> H2O + H+ + (4-amino-2-methylpyrimidin-5-yl)methanaminium in the cytosol. 4-amino-5-aminomethyl-2-methylpyrimidine aminohydrolase (EC 3.5.99.2), encoded by REF_streptococcus_equinus_RAST.CDS.1638.

pyruvate fermentation to acetate and lactate I
- NAD + CoA + Pyruvate <-> NADH + CO2 + Acetyl-CoA in the cytosol. pyruvate:NAD+ 2-oxidoreductase (CoA-acetylating) (EC 1.8.1.4, 1.2.1.-, 1.2.4.1, 2.3.1.12), encoded by REF_streptococcus_equinus_RAST.CDS.552 and REF_streptococcus_equinus_RAST.CDS.552_mRNA and REF_streptococcus_equinus_RAST.CDS.550_mRNA and REF_streptococcus_equinus_RAST.CDS.551 and REF_streptococcus_equinus_RAST.CDS.551_mRNA and REF_streptococcus_equinus_RAST.CDS.550 and REF_streptococcus_equinus_RAST.CDS.553.

superpathway of branched chain amino acid biosynthesis
- NADP + (2R)-2,3-dihydroxy-3-methylbutanoate <-> NADPH + H+ + (2S)-2-hydroxy-2-methyl-3-oxobutanoate in the cytosol. (R)-2,3-Dihydroxy-3-methylbutanoate:NADP+ oxidoreductase (isomerizing) (EC 1.1.1.86), encoded by REF_streptococcus_equinus_RAST.CDS.20_mRNA and REF_streptococcus_equinus_RAST.CDS.20.

Transport, Mitochondrial
- Fe2+ [cytosol] <-> Fe2+ [extracellular space]. iron (II) transport via diffusion (extracellular to periplasm), encoded by REF_streptococcus_equinus_RAST.CDS.380 and REF_streptococcus_equinus_RAST.CDS.380_mRNA.

ATP biosynthesis
- ADP [cytosol] + Phosphate [cytosol] + 4 H+ [extracellular space] <-> H2O [cytosol] + ATP [cytosol] + 3 H+ [cytosol]. F(1)-ATPase (EC 3.6.3.14, 7.1.2.2), encoded by REF_streptococcus_equinus_RAST.CDS.500_mRNA and REF_streptococcus_equinus_RAST.CDS.498 and REF_streptococcus_equinus_RAST.CDS.499 and REF_streptococcus_equinus_RAST.CDS.498_mRNA and REF_streptococcus_equinus_RAST.CDS.497_mRNA and REF_streptococcus_equinus_RAST.CDS.501_mRNA and REF_streptococcus_equinus_RAST.CDS.499_mRNA and REF_streptococcus_equinus_RAST.CDS.501 and REF_streptococcus_equinus_RAST.CDS.494 and REF_streptococcus_equinus_RAST.CDS.494_mRNA and REF_streptococcus_equinus_RAST.CDS.496 and REF_streptococcus_equinus_RAST.CDS.500 and REF_streptococcus_equinus_RAST.CDS.495 and REF_streptococcus_equinus_RAST.CDS.497 and REF_streptococcus_equinus_RAST.CDS.496_mRNA and REF_streptococcus_equinus_RAST.CDS.495_mRNA.

thiamine diphosphate biosynthesis I (E. coli)
- 2 H+ + 4-Amino-2-methyl-5-diphosphomethylpyrimidine + (2R,5Z)-4-methyl-5-[2-(phosphonatooxy)ethylidene]-2,5-dihydro-1,3-thiazole-2-carboxylate -> CO2 + PPi + Thiamine phosphate in the cytosol. thiamin phosphate synthase (EC 2.5.1.3), encoded by REF_streptococcus_equinus_RAST.CDS.1641 and REF_streptococcus_equinus_RAST.CDS.1641_mRNA.

ARG transport
- L-Arginine [extracellular space] + Ornithine [cytosol] <-> L-Arginine [cytosol] + Ornithine [extracellular space]. arginine/ornithine antiporter (periplasm), encoded by REF_streptococcus_equinus_RAST.CDS.1425_mRNA and REF_streptococcus_equinus_RAST.CDS.921_mRNA and REF_streptococcus_equinus_RAST.CDS.921 and REF_streptococcus_equinus_RAST.CDS.1425.

thioredoxin pathway
- NADP + Red-Thioredoxin <-> NADPH + H+ + Ox-Thioredoxin in the cytosol. NADPH-thioredoxin reductase (EC 1.8.1.9), encoded by REF_streptococcus_equinus_RAST.CDS.1521 and REF_streptococcus_equinus_RAST.CDS.78_mRNA and REF_streptococcus_equinus_RAST.CDS.78 and REF_streptococcus_equinus_RAST.CDS.1521_mRNA.

thiazole biosynthesis I (facultative anaerobic bacteria)
- C15812 + Adenylated-ThiS-Proteins + 2 Reducedferredoxin -> AMP + Sulfur-Carrier-Proteins-ThiI + C-terminal Gly-NH-CH(2)-C(O)SH residue + 2 Oxidizedferredoxin in the cytosol. [c0], encoded by REF_streptococcus_equinus_RAST.CDS.1495 and REF_streptococcus_equinus_RAST.CDS.1495_mRNA.

glycogen degradation I
- Phosphate + Maltotetraose <-> Glucose-1-phosphate + Amylotriose in the cytosol. maltodextrin phosphorylase (EC 2.4.1.1), encoded by REF_streptococcus_equinus_RAST.CDS.1450_mRNA and REF_streptococcus_equinus_RAST.CDS.1450.

thiazole component of thiamine diphosphate biosynthesis I
- L-Cysteine + Sulfur-Carrier-Proteins-ThiI -> L-Alanine + C15812 in the cytosol. cysteine:[ThiI sulfur-carrier protein]-L-cysteine sulfurtransferase desulfurase, encoded by REF_streptococcus_equinus_RAST.CDS.9 and REF_streptococcus_equinus_RAST.CDS.675 and REF_streptococcus_equinus_RAST.CDS.675_mRNA.

Lysine degradation
- 2-Oxo-6-aminocaproate -> H2O + H+ + delta1-Piperideine-2-carboxylate in the cytosol. 6-Amino-2-oxohexanoate cyclation, no gene assigned.

Nucleotide Salvage Pathway
- H2O + ATP + H+ -> NH3 + ITP in the cytosol. ATP aminohydrolase (EC 3.5.4.18), no gene assigned.

L-lysine degradation VII
- H2O2 + 2-Oxo-6-aminocaproate -> H2O + CO2 + 5-Aminopentanoate in the cytosol. RXN-8243, no gene assigned.

Fatty Acid Degradation
- 2 Acetyl-CoA -> CoA + Acetoacetyl-CoA in the cytosol. Acetyl-CoA:acetyl-CoA C-acetyltransferase (EC 2.3.1.9), no gene assigned.

poly(ribitol phosphate) wall teichoic acid biosynthesis I (B. subtilis)
- UDP-N-acetyl-D-mannosamine + Undecaprenyl diphospho N-acetyl-glucosamine -> N-Acetyl-beta-D-mannosaminyl-1,4-N-acetyl-D- glucosaminyldiphosphoundecaprenol + UDP in the cytosol. UDP-N-acetyl-D-mannosamine:N-acetyl-beta-D-glucosaminyldiphosphoundecaprenol beta-1,4-N-acetylmannosaminyltransferase (EC 2.4.1.187), no gene assigned.

Teichoic acid biosynthesis
- all-trans-Hexaprenyl diphosphate + Isopentenyldiphosphate -> PPi + H+ + all-trans-Heptaprenyl diphosphate in the cytosol. trans-hexaprenyltranstransferase (EC 2.5.1.30, 2.5.1.-), no gene assigned.

superpathway of phospholipid biosynthesis I (bacteria)
- Glycerol-3-phosphate + strcoa -> CoA + 1-octadecanoyl-sn-glycerol 3-phosphate in the cytosol. acyl-CoA:sn-glycerol-3-phosphate 1-O-acyltransferase (EC 2.3.1.15), no gene assigned.

Carbon fixation pathways in prokaryotes
- NADH + H+ + Fumarate -> NAD + Succinate in the cytosol. succinate:NAD+ oxidoreductase (EC 1.3.1.6), no gene assigned.